G61_carveme (liaochen1988/Deep_learning_metabolomics_Sergei): Cysteine Metabolism
Organism: an organism or community that the file does not name
10 reactions and 5 genes.
The model file names no subsystems; reactions are grouped by the subsystem or pathway that their identifiers have in BiGG, VMH, KEGG or MetaCyc, so a group may be only a fragment of its pathway.

1. Alanyl aminopeptidase (cys-gly) (AMPTASECG), EC 3.4.11.1, 3.4.11.2, 3.4.11.23, 3.4.13.-, 3.4.13.18
   Cys Gly + H2O -> L-Cysteine + Glycine  (cytosol)
   Rhea 28783, 28784; KEGG R00899; MetaNetX MNXR95828

2. Cysteine Desulfhydrase (CYSDS), EC 4.4.1.1, 4.4.1.28, 4.4.1.8
   L-Cysteine + H2O -> Hydrogen sulfide + Ammonium + Pyruvate  (cytosol)
   Genes: GCOGNHGI_01596
   Rhea 24931, 24932; KEGG R00782; MetaNetX MNXR96994

3. Cysteine synthase (CYSS), EC 2.5.1.47, 2.5.1.65
   O-Acetyl-L-serine + Hydrogen sulfide -> Acetate + L-Cysteine + H+  (cytosol)
   Genes: GCOGNHGI_01692
   Rhea 14829, 14830; KEGG R00897; MetaNetX MNXR97007

4. Cysteine desulfurase (CYSDSF)
   L-Cysteine <-> L-Alanine + Sulfur  (cytosol)
   MetaNetX MNXR138195

5. Sulfate adenyltransferase (SADT2), EC 2.7.7.4
   ATP + GTP + H2O + Sulfate -> Adenosine 5'-phosphosulfate + GDP + Phosphate + Diphosphate  (cytosol)
   Genes: GCOGNHGI_00799 or GCOGNHGI_01419
   MetaNetX MNXR104241

6. Adenylyl-sulfate kinase (ADSK), EC 2.7.1.25
   Adenosine 5'-phosphosulfate + ATP -> ADP + H+ + 3'-Phosphoadenylyl sulfate  (cytosol)
   Rhea 24152, 24153; KEGG R00509; MetaNetX MNXR95159

7. Phosphoadenylyl-sulfate reductase (thioredoxin) (PAPSR), EC 1.8.4.8
   3'-Phosphoadenylyl sulfate + Reduced thioredoxin -> 2 H+ + Adenosine 3',5'-bisphosphate + Sulfite + Oxidized thioredoxin  (cytosol)
   Genes: GCOGNHGI_01933
   KEGG R02021; MetaNetX MNXR102376

8. 3',5'-bisphosphate nucleotidase (BPNT), EC 3.1.3.7, 3.1.3.97
   H2O + Adenosine 3',5'-bisphosphate -> AMP + Phosphate  (cytosol)
   Rhea 10040, 10041; KEGG R00188; MetaNetX MNXR96321

9. Serine O-acetyltransferase (SERAT), EC 2.3.1.30
   Acetyl-CoA + L-Serine <-> O-Acetyl-L-serine + CoA  (cytosol)
   Rhea 24560, 24561; KEGG R00586; MetaNetX MNXR104275

10. Cysteine synthase  Thiosulfate (AHSERL4), EC 2.5.1.47, 2.5.1.49, 4.2.99.8
   O-Acetyl-L-serine + Reduced thioredoxin + Thiosulfate -> Acetate + L-Cysteine + H+ + Sulfite + Oxidized thioredoxin  (cytosol)
   KEGG R04859; MetaNetX MNXR95636

Genes: GCOGNHGI_01596, GCOGNHGI_01692, GCOGNHGI_01933, GCOGNHGI_00799, GCOGNHGI_01419